Limonene and pinene degradation in Sphaerobacter thermophilus (strain DSM 20745 / S 6022)
Subsystem of Path2Models BMID000000141874, a genome-scale metabolic model of Sphaerobacter thermophilus (strain DSM 20745 / S 6022). It holds 4 reactions and 4 genes.
The model assigns no subsystems; reactions are grouped by the KEGG pathway of their KEGG reaction, so a group may be only a fragment of its pathway. Arrows are two-way because the pipeline did not curate directions.

1. alpha-Pinene monooxygenase, EC 1.14.13.-
   H2O + alpha-pinene oxide + NAD(+) <-> H(+) + NADH(2-) + dioxygen + alpha-pinene  (intracellular)
   Genes: Sthe_0429
   KEGG R06406

2. Aldehyde:NAD+ oxidoreductase, EC 1.2.1.3
   H2O + perillyl aldehyde + NAD(+) <-> 2 H(+) + NADH(2-) + perillate  (intracellular)
   Genes: Sthe_0805 or Sthe_2909
   KEGG R06366

3. trans-2-Methyl-5-isopropylhexa-2,5-dienoyl-CoA hydro-lyase, EC 4.2.1.17
   3-Hydroxy-2,6-dimethyl-5-methylene-heptanoyl-CoA <-> trans-2-Methyl-5-isopropylhexa-2,5-dienoyl-CoA + H2O  (intracellular)
   Genes: Sthe_2576
   KEGG R06412

4. cis-2-Methyl-5-isopropylhexa-2,5-dienoyl-CoA hydro-lyase, EC 4.2.1.17
   3-Hydroxy-2,6-dimethyl-5-methylene-heptanoyl-CoA <-> cis-2-Methyl-5-isopropylhexa-2,5-dienoyl-CoA + H2O  (intracellular)
   Genes: Sthe_2576
   KEGG R06411

Genes: Sthe_0429, Sthe_0805, Sthe_2909, Sthe_2576